iMOLT4 (opencobra/cobratoolbox): Pyrimidine Biosynthesis
Organism: Homo sapiens
8 reactions and 6 genes.

- H2O + 2 ATP(4-) + Bicarbonate + L-glutamine -> 2 proton + 2 ADP + hydrogenphosphate + L-glutamate(1-) + Carbamoyl phosphate in the cytosol. Carbamoyl-phosphate synthase (glutamine-hydrolysing) (EC 6.3.5.5), encoded by CAD.
- L-aspartate(1-) + Carbamoyl phosphate <-> proton + hydrogenphosphate + N-Carbamoyl-L-aspartate in the cytosol. ASPCTr, encoded by CAD.
- H2O + (S)-dihydroorotate <-> proton + N-Carbamoyl-L-aspartate in the cytosol. Dihydroorotase (EC 3.5.2.3), encoded by CAD.
- H2O + ATP(4-) + L-glutamine + UTP -> 2 proton + ADP + hydrogenphosphate + L-glutamate(1-) + CTP in the cytosol. CTP synthase (glutamine) (EC 6.3.4.2), encoded by (CTPS2) or (CTPS2).
- ubiquinone-10 [mitochondrion] + (S)-dihydroorotate [cytosol] -> Ubiquinol-10 [mitochondrion] + Orotate [cytosol]. Dihydoorotic acid dehydrogenase (quinone10), encoded by DHODH.
- Diphosphate + Orotidine 5'-phosphate <-> 5-Phospho-alpha-D-ribose 1-diphosphate + Orotate in the cytosol. Orotate phosphoribosyltransferase (EC 2.4.2.10), encoded by UMPS.
- proton + Orotidine 5'-phosphate -> CO2 + UMP in the cytosol. Orotidine-5'-phosphate decarboxylase (EC 4.1.1.23), encoded by UMPS.
- ATP(4-) + Uridine -> proton + ADP + UMP in the cytosol. Uridine kinase  ATPUridine (EC 2.7.1.213, 2.7.1.48), encoded by (UCK2) or (UCK1).

Genes: CAD, CTPS2, DHODH, UMPS, UCK2, UCK1